Path2Models BMID000000142738: Pyruvate metabolism
Organism: Ruminococcus obeum A2-162
28 reactions and 31 genes.
The model assigns no subsystems; reactions are grouped by the KEGG pathway of their KEGG reaction, so a group may be only a fragment of its pathway. Arrows are two-way because the pipeline did not curate directions.

1. (S)-malate hydro-lyase (fumarate-forming) (MNXR2338_i), EC 4.2.1.2
   H2O + fumarate(2-) ⇌ (S)-malate  (intracellular)
   Genes: CK5_28500 or CK5_28510

2. (S)-malate:NAD+ oxidoreductase (decarboxylating) (MNXR3470_i), EC 1.1.1.38, 1.1.1.39, 1.1.1.40, 4.1.1.3
   NAD(+) + (S)-malate ⇌ NADH(2-) + CO(2) + pyruvate  (intracellular)
   Genes: CK5_14180 or CK5_16750

3. ATP:oxaloacetate carboxy-lyase (transphosphorylating;phosphoenolpyruvate-forming) (MNXR4383_i), EC 4.1.1.49
   CO(2) + ADP + phosphoenolpyruvate ⇌ ATP + oxaloacetate  (intracellular)
   Genes: CK5_07310

4. oxaloacetate carboxy-lyase (pyruvate-forming) (MNXR3932_i), EC 1.1.1.38, 1.1.1.40, 4.1.1.-, 4.1.1.3
   H(+) + oxaloacetate ⇌ CO(2) + pyruvate  (intracellular)
   Genes: CK5_25600 or CK5_25610

5. pyruvate:thiamin diphosphate acetaldehydetransferase (decarboxylating) (MNXR59103_i), EC 1.2.4.1, 2.2.1.6, 4.1.1.1
   H(+) + H(+) + pyruvate + Thiamine diphosphate ⇌ CO(2) + 2-Hydroxyethyl-ThPP  (intracellular)
   Genes: CK5_01700 or CK5_23580 or CK5_31310

6. pyruvate:ferredoxin 2-oxidoreductase (CoA-acetylating) (MNXR56605_i), EC 1.2.7.-, 1.2.7.1
   H(+) + CO(2) + reduced ferredoxin + acetyl-CoA(4-) ⇌ CoA + oxidized ferredoxin + pyruvate  (intracellular)
   Genes: CK5_18210 or CK5_36590 or CK5_30850

7. (S)-Lactate:NAD+ oxidoreductase (MNXR3215_i), EC 1.1.1.27
   H(+) + NADH(2-) + pyruvate ⇌ (S)-lactate + NAD(+)  (intracellular)
   Genes: CK5_07930

8. (S)-Lactate:ferricytochrome-c 2-oxidoreductase (MNXR3190_i), EC 1.1.2.3
   2 H(+) + pyruvate + 2 ferrocytochrome c ⇌ (S)-lactate + 2 ferricytochrome c  (intracellular)
   Genes: CK5_07930

9. (S)-Lactate:oxaloacetate oxidoreductase (MNXR6946_i), EC 1.1.99.7
   pyruvate + (S)-malate ⇌ (S)-lactate + oxaloacetate  (intracellular)
   Genes: CK5_07930

10. phosphate:oxaloacetate carboxy-lyase (adding phosphate;phosphoenolpyruvate-forming) (MNXR4381_i), EC 4.1.1.31
   H(+) + oxaloacetate + phosphate ⇌ CO(2) + H2O + phosphoenolpyruvate  (intracellular)
   Genes: CK5_07310

11. GTP:oxaloacetate carboxy-lyase (adding GTP;phosphoenolpyruvate-forming) (MNXR55831_i), EC 4.1.1.32
   H(+) + oxaloacetate + GTP ⇌ CO(2) + GDP(2-) + phosphoenolpyruvate  (intracellular)
   Genes: CK5_07310

12. ITP:oxaloacetate carboxy-lyase (adding ITP; phosphoenolpyruvate-forming) (MNXR57656_i), EC 4.1.1.32, 4.1.1.49
   H(+) + CO(2) + phosphoenolpyruvate + IDP ⇌ ITP(3-) + oxaloacetate  (intracellular)
   Genes: CK5_07310

13. Pyruvate:carbon-dioxide ligase (ADP-forming) (MNXR4112_i), EC 6.4.1.1
   pyruvate + ATP + bicarbonate ⇌ H(+) + oxaloacetate + ADP + phosphate  (intracellular)
   Genes: CK5_25600 or CK5_25610

14. ATP:pyruvate 2-O-phosphotransferase (MNXR4545_i), EC 2.7.1.40
   pyruvate + ATP ⇌ H(+) + ADP + phosphoenolpyruvate  (intracellular)
   Genes: CK5_00340

15. ATP:pyruvate,phosphate phosphotransferase (MNXR4389_i), EC 2.7.9.1
   pyruvate + ATP + phosphate ⇌ H(+) + diphosphate(3-) + AMP + phosphoenolpyruvate  (intracellular)
   Genes: CK5_25200

16. NTP:pyruvate O2-phosphotransferase (MNXR15015_i), EC 2.7.1.40
   pyruvate + ribonucleoside triphosphate ⇌ ribonucleoside diphosphate + phosphoenolpyruvate  (intracellular)
   Genes: CK5_00340

17. ATP:pyruvate,water phosphotransferase (MNXR4414_i), EC 2.7.9.2
   H2O + pyruvate + ATP ⇌ 2 H(+) + AMP + phosphoenolpyruvate + phosphate  (intracellular)
   Genes: CK5_00340

18. diphosphate:acetate phosphotransferase (MNXR8294_i), EC 2.7.2.12
   acetyl phosphate(2-) + phosphate ⇌ diphosphate(3-) + acetate  (intracellular)
   Genes: CK5_24870

19. ATP:acetate phosphotransferase (MNXR390_i), EC 2.7.2.1, 2.7.2.15
   acetyl phosphate(2-) + ADP ⇌ acetate + ATP  (intracellular)
   Genes: CK5_24870

20. Acetyl-CoA:propanoate CoA-transferase (MNXR8460_i), EC 2.8.3.1
   acetate + propionyl-CoA(4-) ⇌ acetyl-CoA(4-) + propionate  (intracellular)
   Genes: CK5_33950 or CK5_34220

21. Acetyl-CoA:acetyl-CoA C-acetyltransferase (MNXR341_i), EC 2.3.1.16, 2.3.1.9
   CoA + acetoacetyl-CoA(4-) ⇌ 2 acetyl-CoA(4-)  (intracellular)
   Genes: CK5_34040 or CK5_34050 or CK5_34200

22. acetaldehyde:NAD+ oxidoreductase (CoA-acetylating) (MNXR353_i), EC 1.2.1.10
   H(+) + NADH(2-) + acetyl-CoA(4-) ⇌ CoA + acetaldehyde + NAD(+)  (intracellular)
   Genes: CK5_15330

23. (R)-Lactate:NAD+ oxidoreductase (MNXR3212_i), EC 1.1.1.28
   H(+) + NADH(2-) + pyruvate ⇌ (R)-lactate + NAD(+)  (intracellular)
   Genes: CK5_25280

24. acetyl-CoA:phosphate acetyltransferase (MNXR4502_i), EC 2.3.1.8
   CoA + acetyl phosphate(2-) ⇌ acetyl-CoA(4-) + phosphate  (intracellular)
   Genes: CK5_24860

25. Acetyl-CoA:formate C-acetyltransferase (MNXR4175_i), EC 1.97.1.4, 2.3.1.54
   CoA + pyruvate ⇌ acetyl-CoA(4-) + formate  (intracellular)
   Genes: CK5_18210 or CK5_36590

26. Acetyl-CoA:carbon-dioxide ligase (ADP-forming) (MNXR358_i), EC 6.4.1.2
   H(+) + malonyl-CoA(5-) + ADP + phosphate ⇌ acetyl-CoA(4-) + ATP + bicarbonate  (intracellular)
   Genes: CK5_00750 or CK5_00770 or CK5_00780

27. Acetyl phosphate phosphohydrolase (MNXR461_i), EC 3.6.1.7
   H2O + acetyl phosphate(2-) ⇌ H(+) + acetate + phosphate  (intracellular)
   Genes: CK5_00270

28. (R)-S-Lactoylglutathione methylglyoxal-lyase (isomerizing) (MNXR3231_i), EC 4.4.1.5
   methylglyoxal + glutathione ⇌ (R)-S-lactoylglutathionate(1-)  (intracellular)
   Genes: CK5_12410 or CK5_13510

Genes: CK5_07930, CK5_00340, CK5_07310, CK5_28500, CK5_28510, CK5_34040, CK5_34050, CK5_34200, CK5_15330, CK5_24860, CK5_24870, CK5_25200, CK5_12410, CK5_13510, CK5_25280, CK5_25600, CK5_25610, CK5_14180, CK5_16750, CK5_18210, CK5_36590, CK5_33950, CK5_34220, CK5_00750, CK5_00770, CK5_00780, CK5_00270, CK5_01700, CK5_23580, CK5_31310, CK5_30850